A KEGG organism pathway
Organism: Sulfurospirillum diekertiae JPD-1 (Prokaryotes > Bacteria > Campylobacterota > Sulfurospirillum)
Derived from the reference map by orthology, which does not show that the pathway is active here.

## Interactions and regulation (reference wiring, genes placed by orthology)
- Key: -> activation, -| inhibition, => induced expression, =| repressed expression, --- binding, -+- dissociation, ..> indirect effect, -/- lost interaction, ... state change.
- Orthophosphate is linked to SJPD1_2328 [phoR] (relation type not given)
- SJPD1_2328 [phoR] -> SJPD1_2327 [phoB] (phosphorylation)
- Potassium cation -> SJPD1_2644 [kdpD]
- SJPD1_2644 [kdpD] -> SJPD1_2643 [kdpE] (phosphorylation)
- SJPD1_2643 [kdpE] => SJPD1_2647 [kdpA]; SJPD1_2646 [kdpB]; SJPD1_2645 [kdpC]
- SJPD1_2130 [glnD] -> SJPD1_1874 [glnB]/SJPD1_0151 [glnB]
- Succinate/(S)-Malate/L-Aspartate is linked to SJPD1_2590 [dctB] group (SJPD1_2590 [dctB], SJPD1_0571 [dctB], SJPD1_1069 [dctB], SJPD1_0148 [dctB], SJPD1_1189 [dctB], SJPD1_2298 [dctB], SJPD1_2338 [dctB], SJPD1_2393 [dctB]) (relation type not given)
- Hydrogen is linked to SJPD1_1401 [hupU] (relation type not given)
- SJPD1_1186 [ciaR] => SJPD1_1186 [ciaR]
- the complex of SJPD1_2460 [cheA]/SJPD1_0237 [cheA] + SJPD1_0260 [mcp] group (SJPD1_0260 [mcp], SJPD1_0916 [mcp], SJPD1_0922 [mcp], SJPD1_1492 [mcp], SJPD1_2649 [mcp], SJPD1_0487 [mcp], SJPD1_1010 [mcp], SJPD1_2718 [mcp], SJPD1_2722 [mcp], SJPD1_1581 [mcp], SJPD1_0142 [mcp], SJPD1_1097 [mcp], SJPD1_1104 [mcp], SJPD1_1632 [mcp], SJPD1_2267 [mcp], SJPD1_0740 [mcp], SJPD1_0742 [mcp], SJPD1_2322 [mcp], SJPD1_2324 [mcp], SJPD1_0778 [mcp], SJPD1_1279 [mcp], SJPD1_1296 [mcp], SJPD1_1802 [mcp], SJPD1_1804 [mcp], SJPD1_2402 [mcp], SJPD1_2403 [mcp], SJPD1_1859 [mcp], SJPD1_1871 [mcp], SJPD1_1901 [mcp], SJPD1_1909 [mcp], SJPD1_2462 [mcp]) + SJPD1_2463 [cheW]/SJPD1_0239 [cheW] -> SJPD1_2464 [cheY] group (SJPD1_2464 [cheY], SJPD1_2220 [cheY], SJPD1_2630 [cheY], SJPD1_2451 [cheY]); SJPD1_2456 [cheB]/SJPD1_1126 [cheB]; SJPD1_0236 [cheV] (phosphorylation)
- SJPD1_2456 [cheB]/SJPD1_1126 [cheB] -| SJPD1_0260 [mcp] group (demethylation)
- SJPD1_2459 [cheR]/SJPD1_1125 [cheR] -> SJPD1_0260 [mcp] group (methylation)
- SJPD1_0898 [vanRB]/SJPD1_0572 [vanRB] => SJPD1_2816 [vanY]

## Genes
- SJPD1_2328: histidine kinase [K07636; EC 2.7.13.3]
- SJPD1_2327: two-component system response regulator [K07657]
- SJPD1_2318: Phosphate-binding protein PstS [K02040]
- SJPD1_1745: putative periplasmic serine endoprotease [K04771; EC 3.4.21.107]
- SJPD1_2407: putative protease [K04771; EC 3.4.21.107]
- SJPD1_2700: Multidrug resistance protein MdtA [K07799]
- SJPD1_2701: Multidrug resistance protein MdtB [K07788]
- SJPD1_2702: Multidrug resistance protein MdtC [K07789]
- SJPD1_2749: heavy metal efflux system protein CusB-like [K07798]
- SJPD1_2748: heavy metal efflux system protein CusA-like [K07787]
- SJPD1_2791: flagellin [K02406]
- SJPD1_2803: flagellin [K02406]
- SJPD1_0346: RNA polymerase sigma factor for flagellar operon [K02405]
- SJPD1_1338: flagellar motor rotation protein MotA [K02556]
- SJPD1_2644: osmosensitive K+ channel histidine kinase KdpD [K07646; EC 2.7.13.3]
- SJPD1_2643: DNA-binding response regulator KdpE [K07667]
- SJPD1_2647: potassium-transporting ATPase A chain [K01546]
- SJPD1_2646: potassium-transporting ATPase B chain [K01547; EC 7.2.2.6]
- SJPD1_2645: potassium-transporting ATPase C chain [K01548]
- SJPD1_0001: chromosomal replication initiator protein DnaA [K02313]
- SJPD1_1508: two-component response regulator [K11329]
- SJPD1_1186: response regulator receiver domain protein (CheY-like) [K14983]
- SJPD1_0869: outer membrane porin [K18093; EC 3.4.21.-]
- SJPD1_0574: outer membrane porin [K18093; EC 3.4.21.-]
- SJPD1_0575: outer membrane porin [K18093; EC 3.4.21.-]
- SJPD1_1241: outer membrane porin [K18093; EC 3.4.21.-]
- SJPD1_2533: outer membrane porin [K18093; EC 3.4.21.-]
- SJPD1_0898: putative two-component regulator [K18344]
- SJPD1_0572: Putative two-component response regulator [K18344]
- SJPD1_2816: putative D-alanyl-D-alanine carboxypeptidase [K07260; EC 3.4.17.14]
- SJPD1_2122: [citrate [pro-3S]-lyase] ligase [K01910; EC 6.2.1.22]
- SJPD1_2121: citrate lyase gamma chain, acyl carrier protein [K01646]
- SJPD1_2120: citrate lyase beta chain [K01644; EC 4.1.3.34]
- SJPD1_2119: citrate lyase alpha chain [K01643; EC 2.8.3.10]
- SJPD1_2118: bifunctional protein CitXG [K13927; EC 2.7.7.61, 2.4.2.52]
- SJPD1_2603: putative diguanylate cyclase [K07675; EC 2.7.13.3]
- SJPD1_2018: carbon storage regulator [K03563]
- SJPD1_2130: putative [Protein-PII] uridylyltransferase [K00990; EC 2.7.7.59]
- SJPD1_1874: nitrogen regulatory protein P-II [K04751]
- SJPD1_0151: nitrogen regulatory protein P-II [K04751]
- SJPD1_2049: glutamine synthetase [K01915; EC 6.3.1.2]
- SJPD1_1619: signal-transduction regulatory protein [K02584]
- SJPD1_1318: signal-transduction regulatory protein [K02584]
- SJPD1_2590: histidine kinase [K10125; EC 2.7.13.3]
- SJPD1_0571: putative histidine kinase [K10125; EC 2.7.13.3]
- SJPD1_1069: putative two-component sensor histidine kinase [K10125; EC 2.7.13.3]
- SJPD1_0148: putative two-component histidine kinase [K10125; EC 2.7.13.3]
- SJPD1_1189: ATPase domain protein [K10125; EC 2.7.13.3]
- SJPD1_2298: histidine kinase [K10125; EC 2.7.13.3]
- SJPD1_2338: putative two-component sensor histidine kinase [K10125; EC 2.7.13.3]
- SJPD1_2393: two-component sensor histidine kinase [K10125; EC 2.7.13.3]
- SJPD1_0673: C4-dicarboxylate transport protein [K11103]
- SJPD1_0674: C4-dicarboxylate transport protein [K11103]
- SJPD1_1483: RNA polymerase sigma-54 factor RpoN [K03092]
- SJPD1_1253: RNA polymerase sigma-54 factor RpoN [K03092]
- SJPD1_1401: cytoplasmic uptake NiFe hydrogenase small subunit [K23548; EC 1.12.99.6]
- SJPD1_1405: membrane-bound NiFe hydrogenase, cytochrome b subunit [K03620]
- SJPD1_2459: chemotaxis protein methyltransferase CheR [K00575; EC 2.1.1.80]
- SJPD1_1125: chemotaxis protein methyltransferase CheR [K00575; EC 2.1.1.80]
- SJPD1_0260: signal transduction histidine-protein kinase [K03406]
- SJPD1_0916: methyl accepting chemotaxis protein [K03406]
- SJPD1_0922: signal transduction histidine-protein kinase [K03406]
- SJPD1_1492: methyl-accepting chemotaxis protein [K03406]
- SJPD1_2649: putative methyl-accepting chemotaxis protein [K03406]
- SJPD1_0487: methyl-accepting chemotaxis protein [K03406]
- SJPD1_1010: methyl-accepting chemotaxis protein [K03406]
- SJPD1_2718: methyl accepting chemotaxis protein [K03406]
- SJPD1_2722: methyl-accepting chemotaxis protein [K03406]
- SJPD1_1581: methyl-accepting chemotaxis protein [K03406]
- SJPD1_0142: putative methyl-accepting chemotaxis protein [K03406]
- SJPD1_1097: methyl-accepting chemotaxis protein [K03406]
- SJPD1_1104: signal transduction histidine-protein kinase [K03406]
- SJPD1_1632: methyl-accepting chemotaxis protein [K03406]
- SJPD1_2267: putative methyl-accepting chemotaxis protein [K03406]
- SJPD1_0740: methyl accepting chemotaxis protein [K03406]
- SJPD1_0742: signal transduction histidine-protein kinase [K03406]
- SJPD1_2322: signal transduction histidine-protein kinase [K03406]
- SJPD1_2324: signal transduction histidine-protein kinase [K03406]
- SJPD1_0778: putative membrane protein [K03406]
- SJPD1_1279: putative methyl-accepting chemotaxis protein [K03406]
- SJPD1_1296: methyl-accepting chemotaxis protein [K03406]
- SJPD1_1802: methyl-accepting chemotaxis protein [K03406]
- SJPD1_1804: methyl-accepting chemotaxis protein [K03406]
- SJPD1_2402: methyl-accepting chemotaxis protein [K03406]
- SJPD1_2403: signal transduction histidine-protein kinase [K03406]
- SJPD1_1859: methyl accepting chemotaxis protein [K03406]
- SJPD1_1871: signal transduction histidine-protein kinase [K03406]
- SJPD1_1901: signal transduction histidine-protein kinase [K03406]
- SJPD1_1909: putative methyl-accepting chemotaxis protein [K03406]
- SJPD1_2462: methyl accepting chemotaxis protein [K03406]
- SJPD1_2463: chemotaxis protein CheW [K03408]
- SJPD1_0239: chemotaxis protein CheW [K03408]
- SJPD1_2460: CheA chemotaxis protein [K03407; EC 2.7.13.3]
- SJPD1_0237: signal transduction histidine kinase CheA [K03407; EC 2.7.13.3]
- SJPD1_2464: chemotaxis protein, CheY-like [K03413]
- SJPD1_2220: chemotaxis regulator [K03413]
- SJPD1_2630: chemotaxis regulator CheY [K03413]
- SJPD1_2451: response regulator CcdB [K03413]
- SJPD1_2456: chemotaxis response regulator protein-glutamate methylesterase CheB [K03412; EC 3.1.1.61, 3.5.1.44]
- SJPD1_1126: CheB-type methylesterase [K03412; EC 3.1.1.61, 3.5.1.44]
- SJPD1_0236: chemotaxis protein CheV [K03415]
- SJPD1_0573: TRAP-type C4-dicarboxylate transport system, periplasmic component [K11688]
- SJPD1_1093: integral membrane protein [K11690]
- SJPD1_2295: molybdopterin oxidoreductase subunit A [K08357]
- SJPD1_2297: molybdopterin oxidoreductase subunit B [K08358]
- SJPD1_2296: molybdopterin oxidoreductase subunit C [K08359]
- SJPD1_0704: putative response regulator [K19691; EC 2.7.13.3]
- SJPD1_0501: cyclic AMP receptor-like protein [K10914]
- SJPD1_1007: hypothetical protein [K10914]
- SJPD1_0849: putative cAMP receptor protein [K10914]
- SJPD1_0563: ubiquinol-cytochrome c reductase iron-sulfur subunit [K00411; EC 7.1.1.8]
- SJPD1_0906: ubiquinol-cytochrome c reductase iron-sulfur subunit [K00411; EC 7.1.1.8]
- SJPD1_2272: ubiquinol--cytochrome c reductase iron-sulfur subunit [K00411; EC 7.1.1.8]
- SJPD1_1004: ubiquinol--cytochrome c reductase iron-sulfur subunit [K00411; EC 7.1.1.8]
- SJPD1_0907: ubiquinol-cytochrome c reductase, cytochrome B subunit [K00412]
- SJPD1_1005: ubiquinol--cytochrome c reductase, cytochrome b subunit [K00412]
- SJPD1_0564: ubiquinol-cytochrome c reductase, cytochrome B subunit [K00412]
- SJPD1_2273: ubiquinol--cytochrome c reductase, cytochrome b subunit [K00412]
- SJPD1_0908: ubiquinol cytochrome c oxidoreductase, cytochrome C1 subunit [K00413]
- SJPD1_2274: ubiquinol--cytochrome c oxidoreductase, cytochrome c1 subunit [K00413]
- SJPD1_1006: ubiquinol--cytochrome c oxidoreductase, cytochrome c1 subunit [K00413]
- SJPD1_0905: cytochrome c-553 [K08738]
- SJPD1_1003: cytochrome c-like protein [K08738]
- SJPD1_2732: cytochrome c-like protein [K08738]
- SJPD1_0130: cytochrome c-like protein [K08738]
- SJPD1_0162: cytochrome c553 [K08738]
- SJPD1_2256: cytochrome c-553 [K08738]
- SJPD1_2391: Cbb3-type cytochrome c oxidase subunit CcoN [K00404; EC 7.1.1.9]
- SJPD1_1206: cytochrome c oxidase subunit 1-like protein [K00404; EC 7.1.1.9]
- SJPD1_2390: Cbb3-type cytochrome c oxidase subunit CcoO [K00405]
- SJPD1_2389: Cbb3-type cytochrome c oxidase subunit CcoQ [K00407]
- SJPD1_2388: Cbb3-type cytochrome c oxidase subunit CcoP [K00406]
- SJPD1_0888: cytochrome d ubiquinol oxidase subunit I [K00425; EC 7.1.1.7]
- SJPD1_0889: cytochrome d ubiquinol oxidase subunit II [K00426; EC 7.1.1.7]
- SJPD1_2874: Outer membrane protein TolC [K12340]
- SJPD1_2733: Outer membrane protein TolC [K12340]
- SJPD1_1434: hypothetical protein [K12340]
- SJPD1_2181: outer membrane efflux protein [K12340]
- SJPD1_1673: outer membrane protein, TolC-like [K12340]
- SJPD1_1966: hypothetical protein [K07165]
- SJPD1_2441: response regulator receiver domain protein [K20977]

## Compounds on the reference map, across all species
Oxygen; Orthophosphate; L-Glutamate; D-Glucose; Manganese; Oxaloacetate; Zinc cation; Succinate; L-Aspartate; L-Glutamine; Copper; Nitrite; D-Glucose 6-phosphate; Fumarate; (S)-Malate; Citrate; Acetoacetate; CO; Potassium cation; Nitrate; Hydrogen; Nickel; Magnesium cation; Ubiquinone; Nitric oxide; L-Noradrenaline; Nitrogen; L-Adrenaline; Menaquinone; L-Fucose; Trimethylamine N-oxide; Bacitracin; Tetrathionate; (3R)-3-Hydroxydodecanoyl-[acyl-carrier protein]; 2-Demethylmenaquinone; Fe-enterobactin; Vancomycin; Lead; Polymyxin B; N-(3-(S)-Hydroxybutyryl)homoserine lactone; 3-Hydroxy-palmitic acid methyl ester; Ramoplanin A2; Colistin sulfate; Fe3+; AI-2; 3',5'-Cyclic diGMP; CAI-1; 12-Methyltetradecanoic acid; cis-11-Methyl-2-dodecenoic acid; AIP-1; CSP; AIP-2; AIP-3; AIP-4; AgrD1 peptide

Name of this pathway: Two-component system - Sulfurospirillum diekertiae JPD-1
KEGG pathway sulj02020
Class: Environmental Information Processing > Signal transduction

Two-component signal transduction systems enable bacteria to sense, respond, and adapt to changes in their environment or in their intracellular state. Each two-component system consists of a sensor protein-histidine kinase (HK) and a response regulator (RR). In the prototypical two-component pathway, the sensor HK phosphorylates its own conserved His residue in response to a signal(s) in the environment. Subsequently, the phosphoryl group of HK is transferred onto a specific Asp residue on the RR. The activated RR can then effect changes in cellular physiology, often by regulating gene expression. Two-component pathways thus often enable cells to sense and respond to stimuli by inducing changes in transcription.

## Related pathways
- Oxidative phosphorylation; Peptidoglycan biosynthesis; Nitrogen metabolism; Bacterial chemotaxis; Flagellar assembly; Bacterial secretion system
